A KEGG organism pathway
Organism: Staphylococcus lloydii (Prokaryotes > Bacteria > Bacilli > Staphylococcus) (part 3 of 7)
Projected from a reference pathway through KEGG orthologs, so not all of it need apply to this organism.

[Reaction sequence 27]
(1) D-Ribulose 5-phosphate + Formaldehyde <=> D-arabino-Hex-3-ulose 6-phosphate (R05338, EC 4.1.2.43). Catalysed by 3-hexulose-6-phosphate synthase: hxlA (ISP08_10875).
(2) D-arabino-Hex-3-ulose 6-phosphate <=> D-Fructose 6-phosphate (R05339, EC 5.3.1.27). Catalysed by 6-phospho-3-hexuloisomerase: hxlB (ISP08_10870).
(3) D-Fructose 6-phosphate <=> D-Fructose 1,6-bisphosphate. Reaction R00756 (pfkA), as in step 3 of reaction sequence 7.
(4) D-Fructose 1,6-bisphosphate <=> D-Glyceraldehyde 3-phosphate. Reaction R01068 (ISP08_01800, ISP08_04010), as in step 4 of reaction sequence 7.

[Reaction sequence 28 (genes listed for only part of it)]
(1) L-Histidine <=> Urocanate. L-Histidine <=> Urocanate + Ammonia (R01168, EC 4.3.1.3). Catalysed by histidine ammonia-lyase: hutH (ISP08_00045).
(2) Urocanate <=> 4-Imidazolone-5-propanoate. 4-Imidazolone-5-propanoate <=> Urocanate + H2O (R02914, EC 4.2.1.49). Catalysed by urocanate hydratase: hutU (ISP08_03110).
(3) 4-Imidazolone-5-propanoate <=> N-Formimino-L-glutamate. 4-Imidazolone-5-propanoate + H2O <=> N-Formimino-L-glutamate (R02288, EC 3.5.2.7). Catalysed by imidazolonepropionase: ISP08_03115.
(4) N-Formimino-L-glutamate <=> N-Formyl-L-glutamate. Reaction R02286. No gene is listed for this step.
(5) N-Formyl-L-glutamate <=> L-Glutamate. Reaction R00525. No gene is listed for this step.
  Alternative to steps 4-5: N-Formimino-L-glutamate <=> L-Glutamate. N-Formimino-L-glutamate + H2O <=> L-Glutamate + Formamide (R02285, EC 3.5.3.8). Catalysed by formiminoglutamase: ISP08_03100.

[Reaction sequence 29]
(1) Sulfate <=> Adenylyl sulfate. ATP + Sulfate <=> Diphosphate + Adenylyl sulfate (R00529, EC 2.7.7.4). Catalysed by sulfate adenylyltransferase: sat (ISP08_01695).
(2) Adenylyl sulfate <=> 3'-Phosphoadenylyl sulfate. ATP + Adenylyl sulfate <=> ADP + 3'-Phosphoadenylyl sulfate (R00509, EC 2.7.1.25). Catalysed by adenylylsulfate kinase: cysC (ISP08_01700).
(3) 3'-Phosphoadenylyl sulfate <=> Sulfite. Thioredoxin + 3'-Phosphoadenylyl sulfate <=> Thioredoxin disulfide + Sulfite + Adenosine 3',5'-bisphosphate (R02021, EC 1.8.4.8). Catalysed by phosphoadenosine phosphosulfate reductase: ISP08_01660.
(4) Sulfite <=> Hydrogen sulfide. Hydrogen sulfide + 3 NADP+ + 3 H2O <=> Sulfite + 3 NADPH + 3 H+ (R00858, EC 1.8.1.2). Catalysed by sulfite reductase (NADPH) flavoprotein alpha-component: ISP08_01665; sulfite reductase (NADPH) hemoprotein beta-component: ISP08_01670.

[Reaction sequence 30]
(1) Glycine + Lipoylprotein <=> [Protein]-S8-aminomethyldihydrolipoyllysine + CO2 (R03425, EC 1.4.4.2). Catalysed by glycine cleavage system P protein (glycine dehydrogenase) subunit 1: gcvPA (ISP08_06550); glycine cleavage system P protein (glycine dehydrogenase) subunit 2: gcvPB (ISP08_06555).
(2) [Protein]-S8-aminomethyldihydrolipoyllysine + Tetrahydrofolate <=> Dihydrolipoylprotein + 5,10-Methylenetetrahydrofolate + Ammonia (R04125, EC 2.1.2.10). Catalysed by glycine cleavage system T protein (aminomethyltransferase): gcvT (ISP08_06545).
(3) Dihydrolipoylprotein <=> Lipoylprotein. Dihydrolipoylprotein + NAD+ <=> Lipoylprotein + NADH + H+ (R03815, EC 1.8.1.4). Catalysed by dihydrolipoyl dehydrogenase: lpdA.
(4) From the substrate of step 2: Glycine + Tetrahydrofolate <=> Ammonia + 5,10-Methylenetetrahydrofolate. Glycine + Tetrahydrofolate + NAD+ <=> 5,10-Methylenetetrahydrofolate + Ammonia + CO2 + NADH + H+ (R01221, EC 1.4.1.27). Catalysed by glycine cleavage system P protein (glycine dehydrogenase) subunit 1: gcvPA; glycine cleavage system P protein (glycine dehydrogenase) subunit 2: gcvPB; dihydrolipoyl dehydrogenase: lpdA; glycine cleavage system T protein (aminomethyltransferase): gcvT; glycine cleavage system H protein: gcvH (ISP08_09365).

[Reaction sequence 31]
(1) D-Galactose <=> alpha-D-Galactose (R10619, EC 5.1.3.3). Catalysed by aldose 1-epimerase: ISP08_03080.
(2) alpha-D-Galactose <=> alpha-D-Galactose 1-phosphate. ATP + alpha-D-Galactose <=> ADP + alpha-D-Galactose 1-phosphate (R01092, EC 2.7.1.6). Catalysed by galactokinase: ISP08_03335.
(3) alpha-D-Galactose 1-phosphate + UDP-glucose <=> UDP-alpha-D-galactose + D-Glucose 1-phosphate. UDP-glucose + alpha-D-Galactose 1-phosphate <=> D-Glucose 1-phosphate + UDP-alpha-D-galactose (R00955, EC 2.7.7.12). Catalysed by UDPglucose--hexose-1-phosphate uridylyltransferase: galT (ISP08_03345).
(4) UDP-alpha-D-galactose <=> UDP-glucose. UDP-glucose <=> UDP-alpha-D-galactose (R00291, EC 5.1.3.2). Catalysed by UDP-glucose 4-epimerase: ISP08_00575, galE (ISP08_03340).

[Reaction sequence 32]
(1) 3-Methyl-2-oxobutanoic acid + Acetyl-CoA <=> alpha-Isopropylmalate. alpha-Isopropylmalate + CoA <=> Acetyl-CoA + 3-Methyl-2-oxobutanoic acid + H2O (R01213, EC 2.3.3.13). Catalysed by 2-isopropylmalate synthase: ISP08_04340.
(2) alpha-Isopropylmalate => (2R,3S)-3-Isopropylmalate. alpha-Isopropylmalate <=> 2-Isopropylmaleate + H2O (R03968, EC 4.2.1.33). Catalysed by 3-isopropylmalate/(R)-2-methylmalate dehydratase large subunit: leuC (ISP08_04330); 3-isopropylmalate/(R)-2-methylmalate dehydratase small subunit: leuD (ISP08_04325). Then: (2R,3S)-3-Isopropylmalate <=> 2-Isopropylmaleate + H2O (R04001, EC 4.2.1.33). Catalysed by 3-isopropylmalate/(R)-2-methylmalate dehydratase large subunit: leuC; 3-isopropylmalate/(R)-2-methylmalate dehydratase small subunit: leuD.
(3) (2R,3S)-3-Isopropylmalate <=> 4-Methyl-2-oxopentanoate. (2R,3S)-3-Isopropylmalate + NAD+ <=> (2S)-2-Isopropyl-3-oxosuccinate + NADH + H+ (R04426, EC 1.1.1.85). Catalysed by 3-isopropylmalate dehydrogenase: leuB (ISP08_04335). Then: 4-Methyl-2-oxopentanoate + CO2 <=> (2S)-2-Isopropyl-3-oxosuccinate (R01652). Non-enzymatic.

[Reaction sequence 33 (genes listed for only part of it)]
(1) Acetyl-CoA <=> Malonyl-CoA. ATP + Acetyl-CoA + HCO3- <=> ADP + Orthophosphate + Malonyl-CoA (R00742, EC 6.4.1.2). Catalysed by acetyl-CoA carboxylase, biotin carboxylase subunit: ISP08_06225, accC (ISP08_06595); acetyl-CoA carboxylase carboxyl transferase subunit alpha: ISP08_05785; acetyl-CoA carboxylase carboxyl transferase subunit beta: ISP08_05780; acetyl-CoA carboxylase biotin carboxyl carrier protein: ISP08_06220, accB (ISP08_06590).
(2) Malonyl-CoA <=> Malonyl-[acyl-carrier protein]. Malonyl-CoA + Acyl-carrier protein <=> CoA + Malonyl-[acyl-carrier protein] (R01626, EC 2.3.1.39). Catalysed by [acyl-carrier-protein] S-malonyltransferase: fabD (ISP08_07960).
(3) From the substrate of step 1: Acetyl-CoA <=> Acetyl-[acyl-carrier protein]. Reaction R01624. No gene is listed for this step.
(4) Acetyl-[acyl-carrier protein] + Malonyl-[acyl-carrier protein] <=> Acetoacetyl-[acp]. Reaction R04355 (fabF), as in step 1 of reaction sequence 1.
  Alternative to steps 3-4: Acetyl-CoA + Malonyl-[acyl-carrier protein] <=> Acetoacetyl-[acp]. Acetyl-CoA + Malonyl-[acyl-carrier protein] <=> Acetoacetyl-[acp] + CoA + CO2 (R10707, EC 2.3.1.180). Catalysed by 3-oxoacyl-[acyl-carrier-protein] synthase III: ISP08_09045, ISP08_11735.

[Reaction sequence 34]
(1) L-Ornithine <=> L-Glutamate 5-semialdehyde. L-Ornithine + 2-Oxoglutarate <=> L-Glutamate 5-semialdehyde + L-Glutamate (R00667, EC 2.6.1.13). Catalysed by ornithine--oxo-acid transaminase: rocD (ISP08_01890), ISP08_09135.
(2) L-Glutamate 5-semialdehyde <=> (S)-1-Pyrroline-5-carboxylate. L-Glutamate 5-semialdehyde <=> (S)-1-Pyrroline-5-carboxylate + H2O (R03314). Non-enzymatic.
(3) (S)-1-Pyrroline-5-carboxylate <=> L-Proline. L-Proline + NAD+ <=> (S)-1-Pyrroline-5-carboxylate + NADH + H+ (R01248, EC 1.5.1.2). Catalysed by pyrroline-5-carboxylate reductase: proC (ISP08_01115), proC (ISP08_06705). Alternatively: L-Proline + NADP+ <=> (S)-1-Pyrroline-5-carboxylate + NADPH + H+ (R01251, EC 1.5.1.2). Catalysed by pyrroline-5-carboxylate reductase: proC.
(4) L-Proline <=> (S)-1-Pyrroline-5-carboxylate. L-Proline + Quinone <=> (S)-1-Pyrroline-5-carboxylate + Hydroquinone (R01253, EC 1.5.5.2). Catalysed by proline dehydrogenase: ISP08_05455.

[Reaction sequence 35]
(1) 5-(2-Hydroxyethyl)-4-methylthiazole <=> 4-Methyl-5-(2-phosphooxyethyl)thiazole. ATP + 5-(2-Hydroxyethyl)-4-methylthiazole <=> ADP + 4-Methyl-5-(2-phosphooxyethyl)thiazole (R04448, EC 2.7.1.50). Catalysed by hydroxyethylthiazole kinase: thiM (ISP08_04170).
(2) New starting compound: 4-Amino-5-hydroxymethyl-2-methylpyrimidine <=> 4-Amino-2-methyl-5-(phosphooxymethyl)pyrimidine. ATP + 4-Amino-5-hydroxymethyl-2-methylpyrimidine <=> ADP + 4-Amino-2-methyl-5-(phosphooxymethyl)pyrimidine (R03471, EC 2.7.1.49). Catalysed by hydroxymethylpyrimidine/phosphomethylpyrimidine kinase: thiD (ISP08_04165).
(3) 4-Amino-2-methyl-5-(phosphooxymethyl)pyrimidine <=> 4-Amino-5-hydroxymethyl-2-methylpyrimidine diphosphate. ATP + 4-Amino-2-methyl-5-(phosphooxymethyl)pyrimidine <=> ADP + 4-Amino-5-hydroxymethyl-2-methylpyrimidine diphosphate (R04509, EC 2.7.4.7). Catalysed by hydroxymethylpyrimidine/phosphomethylpyrimidine kinase: thiD.
(4) 4-Amino-5-hydroxymethyl-2-methylpyrimidine diphosphate + 4-Methyl-5-(2-phosphooxyethyl)thiazole <=> Thiamin monophosphate. 4-Amino-5-hydroxymethyl-2-methylpyrimidine diphosphate + 4-Methyl-5-(2-phosphooxyethyl)thiazole <=> Diphosphate + Thiamin monophosphate (R03223, EC 2.5.1.3). Catalysed by thiamine-phosphate pyrophosphorylase: ISP08_04175.

[Reaction sequence 36]
(1) Dimethylallyl diphosphate + Isopentenyl diphosphate <=> Geranyl diphosphate. Dimethylallyl diphosphate + Isopentenyl diphosphate <=> Diphosphate + Geranyl diphosphate (R01658, EC 2.5.1.1). Catalysed by geranylgeranyl diphosphate synthase, type II: ISP08_06620.
(2) Geranyl diphosphate + Isopentenyl diphosphate <=> trans,trans-Farnesyl diphosphate. Geranyl diphosphate + Isopentenyl diphosphate <=> Diphosphate + trans,trans-Farnesyl diphosphate (R02003, EC 2.5.1.10). Catalysed by geranylgeranyl diphosphate synthase, type II: ISP08_06620.
(3) trans,trans-Farnesyl diphosphate + Isopentenyl diphosphate <=> Geranylgeranyl diphosphate. trans,trans-Farnesyl diphosphate + Isopentenyl diphosphate <=> Diphosphate + Geranylgeranyl diphosphate (R02061, EC 2.5.1.29). Catalysed by geranylgeranyl diphosphate synthase, type II: ISP08_06620.

[Reaction sequence 37]
(1) alpha-D-Glucose <=> alpha-D-Glucose 6-phosphate. Reaction R01786 (ISP08_06495), as in step 1 of reaction sequence 7.
(2) alpha-D-Glucose 6-phosphate <=> D-Glucose 1-phosphate. D-Glucose 1-phosphate <=> alpha-D-Glucose 6-phosphate (R00959, EC 5.4.2.2). Catalysed by phosphoglucomutase: ISP08_08730.
(3) D-Glucose 1-phosphate <=> UDP-glucose. UTP + D-Glucose 1-phosphate <=> Diphosphate + UDP-glucose (R00289, EC 2.7.7.9). Catalysed by UTP--glucose-1-phosphate uridylyltransferase: galU (ISP08_10255).

[Reaction sequence 38]
(1) Choline <=> Betaine aldehyde. Choline + Acceptor <=> Betaine aldehyde + Reduced acceptor (R01025, EC 1.1.99.1). Catalysed by choline dehydrogenase: betA (ISP08_01825).
(2) Betaine aldehyde <=> Betaine. Betaine aldehyde + NAD+ + H2O <=> Betaine + NADH + 2 H+ (R02565, EC 1.2.1.8). Catalysed by betaine-aldehyde dehydrogenase: betB (ISP08_01820). Alternatively: Betaine aldehyde + NADP+ + H2O <=> Betaine + NADPH + 2 H+ (R02566, EC 1.2.1.8). Catalysed by betaine-aldehyde dehydrogenase: betB.

[Reaction sequence 39]
(1) Pyruvate + Thiamin diphosphate => 2-(alpha-Hydroxyethyl)thiamine diphosphate. Pyruvate + Thiamin diphosphate <=> 2-(alpha-Hydroxyethyl)thiamine diphosphate + CO2 (R00014, EC 1.2.4.1, 2.2.1.6). Catalysed by pyruvate dehydrogenase E1 component subunit alpha: pdhA (ISP08_08545); pyruvate dehydrogenase E1 component subunit beta: ISP08_08540; acetolactate synthase I/II/III large subunit: alsS, ilvB; acetolactate synthase I/III small subunit: ilvN.
(2) 2-(alpha-Hydroxyethyl)thiamine diphosphate + Enzyme N6-(lipoyl)lysine <=> [Dihydrolipoyllysine-residue acetyltransferase] S-acetyldihydrolipoyllysine + Thiamin diphosphate (R03270, EC 1.2.4.1). Catalysed by pyruvate dehydrogenase E1 component subunit alpha: pdhA; pyruvate dehydrogenase E1 component subunit beta: ISP08_08540.
(3) [Dihydrolipoyllysine-residue acetyltransferase] S-acetyldihydrolipoyllysine => Acetyl-CoA + Enzyme N6-(dihydrolipoyl)lysine. Acetyl-CoA + Enzyme N6-(dihydrolipoyl)lysine <=> CoA + [Dihydrolipoyllysine-residue acetyltransferase] S-acetyldihydrolipoyllysine (R02569, EC 2.3.1.12). Catalysed by pyruvate dehydrogenase E2 component (dihydrolipoyllysine-residue acetyltransferase): ISP08_08535.
  Alternative to steps 1-3: Pyruvate <=> Acetyl-CoA. Pyruvate + CoA + NAD+ <=> Acetyl-CoA + CO2 + NADH + H+ (R00209, EC 1.2.1.104). Catalysed by pyruvate dehydrogenase E1 component subunit alpha: pdhA; pyruvate dehydrogenase E1 component subunit beta: ISP08_08540; dihydrolipoyl dehydrogenase: lpdA; pyruvate dehydrogenase E2 component (dihydrolipoyllysine-residue acetyltransferase): ISP08_08535. Alternatively: 2 Reduced ferredoxin + Acetyl-CoA + CO2 + 2 H+ <=> 2 Oxidized ferredoxin + Pyruvate + CoA (R01196, EC 1.2.7.11). Catalysed by 2-oxoglutarate/2-oxoacid ferredoxin oxidoreductase subunit alpha: ISP08_07660; 2-oxoglutarate/2-oxoacid ferredoxin oxidoreductase subunit beta: ISP08_07655.
(4) Enzyme N6-(dihydrolipoyl)lysine <=> Enzyme N6-(lipoyl)lysine. Reaction R07618 (lpdA), as in step 6 of reaction sequence 2.

[Reaction sequence 40]
(1) Carbamoyl phosphate + L-Ornithine <=> L-Citrulline. Carbamoyl phosphate + L-Ornithine <=> Orthophosphate + L-Citrulline (R01398, EC 2.1.3.3). Catalysed by ornithine carbamoyltransferase: argF (ISP08_01950).
(2) L-Citrulline + L-Aspartate <=> N-(L-Arginino)succinate. ATP + L-Citrulline + L-Aspartate <=> AMP + Diphosphate + N-(L-Arginino)succinate (R01954, EC 6.3.4.5). Catalysed by argininosuccinate synthase: ISP08_09120.
(3) N-(L-Arginino)succinate <=> L-Arginine + Fumarate. N-(L-Arginino)succinate <=> Fumarate + L-Arginine (R01086, EC 4.3.2.1). Catalysed by argininosuccinate lyase: argH (ISP08_09125).

[Reaction sequence 41]
(1) L-Ornithine <=> D-Ornithine (R00672, EC 5.1.1.12). Catalysed by ornithine racemase: ISP08_03710.
(2) D-Ornithine + Citrate <=> N5-Citryl-D-ornithine. D-Ornithine + Citrate + ATP <=> N5-Citryl-D-ornithine + AMP + Diphosphate (R12353, EC 6.3.2.58). Catalysed by D-ornithine---citrate ligase: ISP08_03695.
(3) N5-Citryl-D-ornithine + Citrate <=> Staphyloferrin A. N5-Citryl-D-ornithine + Citrate + ATP <=> Staphyloferrin A + AMP + Diphosphate (R12354, EC 6.3.2.57). Catalysed by staphyloferrin A synthase: ISP08_03705.

[Reaction sequence 42]
(1) Octanoyl-[acp] <=> [Glycine cleavage system H]-N6-octanoyl-L-lysine. Octanoyl-[acp] + Glycine cleavage system H <=> [Glycine cleavage system H]-N6-octanoyl-L-lysine + Acyl-carrier protein (R12428, EC 2.3.1.181). Catalysed by lipoyl(octanoyl) transferase: ISP08_06565.
(2) [Glycine cleavage system H]-N6-octanoyl-L-lysine <=> Dihydrolipoylprotein. [Glycine cleavage system H]-N6-octanoyl-L-lysine + [Fe-S] cluster scaffold protein carrying a [4Fe-4S]2+ cluster + 2 S-Adenosyl-L-methionine + 2 Reduced [2Fe-2S] ferredoxin + 8 H+ <=> Dihydrolipoylprotein + [Fe-S] cluster scaffold protein + 2 Hydrogen sulfide + 4 Fe2+ + 2 L-Methionine + 2 5'-Deoxyadenosine + 2 Oxidized [2Fe-2S] ferredoxin (R12424, EC 2.8.1.8). Catalysed by lipoyl synthase: lipA (ISP08_09295).
(3) Dihydrolipoylprotein <=> Enzyme N6-(dihydrolipoyl)lysine. Dihydrolipoylprotein + Lipoyl-carrier protein E2 <=> Glycine cleavage system H + Enzyme N6-(dihydrolipoyl)lysine (R12432, EC 2.3.1.204). Catalysed by lipoyl-[GcvH]:protein N-lipoyltransferase: ISP08_10765.

[Reaction sequence 43]
(1) L-Histidine <=> D-Histidine (R12313, EC 5.1.1.24). Catalysed by histidine racemase: cntK (ISP08_00440).
(2) D-Histidine <=> (2S)-2-Amino-4-{[(1R)-1-carboxy-2-(1H-imidazol-4-yl)ethyl]amino}butanoate. S-Adenosyl-L-methionine + D-Histidine <=> (2S)-2-Amino-4-{[(1R)-1-carboxy-2-(1H-imidazol-4-yl)ethyl]amino}butanoate + 5'-Methylthioadenosine (R12341, EC 2.5.1.152). Catalysed by histidine 2-aminobutanoyltransferase: cntL (ISP08_00445).
(3) (2S)-2-Amino-4-{[(1R)-1-carboxy-2-(1H-imidazol-4-yl)ethyl]amino}butanoate <=> Staphylopine. Staphylopine + NADP+ + H2O <=> (2S)-2-Amino-4-{[(1R)-1-carboxy-2-(1H-imidazol-4-yl)ethyl]amino}butanoate + Pyruvate + NADPH + H+ (R12237, EC 1.5.1.52). Catalysed by staphylopine/pseudopaline/yersinopine dehydrogenase: cntM (ISP08_00450).

[Reaction sequence 44]
(1) L-Serine <=> O-Acetyl-L-serine. L-Serine + Acetyl-CoA <=> O-Acetyl-L-serine + CoA (R00586, EC 2.3.1.30). Catalysed by serine O-acetyltransferase: cysE (ISP08_11210).
(2) O-Acetyl-L-serine + Hydrogen sulfide <=> L-Cysteine. O-Acetyl-L-serine + Hydrogen sulfide <=> L-Cysteine + Acetate (R00897, EC 2.5.1.47). Catalysed by cysteine synthase: cysK (ISP08_11370).

[Reaction sequence 45]
(1) Acetyl-CoA <=> Acetyl phosphate. Acetyl-CoA + Orthophosphate <=> CoA + Acetyl phosphate (R00230, EC 2.3.1.8). Catalysed by phosphate acetyltransferase: pta (ISP08_10770).
(2) Acetyl phosphate <=> Acetate. ATP + Acetate <=> ADP + Acetyl phosphate (R00315, EC 2.7.2.1). Catalysed by acetate kinase: ISP08_05725.

[Reaction sequence 46 (genes listed for only part of it)]
(1) Acetyl-CoA <=> Pyruvate. Reaction R01196 (ISP08_07660, ISP08_07655), as in the alternative to steps 1-3 of reaction sequence 39.
(2) Pyruvate <=> Phosphoenolpyruvate. ATP + Pyruvate + Orthophosphate <=> AMP + Phosphoenolpyruvate + Diphosphate (R00206, EC 2.7.9.1). Catalysed by pyruvate, orthophosphate dikinase: ISP08_01770.
(3) Phosphoenolpyruvate <=> Oxaloacetate. Reaction R00345. No gene is listed for this step.
  Alternative to steps 2-3: Pyruvate <=> Oxaloacetate. ATP + Pyruvate + HCO3- <=> ADP + Orthophosphate + Oxaloacetate (R00344, EC 6.4.1.1). Catalysed by pyruvate carboxylase: ISP08_08440.
(4) Oxaloacetate <=> (S)-Malate. Reaction R00342 (mdh), as in step 10 of reaction sequence 2.
(5) (S)-Malate <=> Fumarate. Reaction R01082 (fumC), as in step 9 of reaction sequence 2.
(6) Fumarate <=> Succinate. Reaction R02164 (sdhA, sdhB, ISP08_08315), as in step 8 of reaction sequence 2.
(7) Succinate <=> Succinyl-CoA. Reaction R00405 (sucD, sucC), as in step 7 of reaction sequence 2.
(8) Succinyl-CoA <=> 2-Oxoglutarate. Reaction R01197 (ISP08_07660, ISP08_07655), as in the alternative to steps 4-5 of reaction sequence 2.
(9) 2-Oxoglutarate <=> Isocitrate. Reaction R00267 (icd), as in step 3 of reaction sequence 2.
(10) Isocitrate <=> cis-Aconitate. Reaction R01900 (acnA), as in step 2 of reaction sequence 2.
(11) cis-Aconitate <=> Citrate. Reaction R01325 (acnA), as in step 2 of reaction sequence 2.
(12) Citrate <=> (3S)-Citryl-CoA. Reaction R01322. No gene is listed for this step.
(13) (3S)-Citryl-CoA <=> Oxaloacetate + Acetyl-CoA. Reaction R00354. No gene is listed for this step.

[Reaction sequence 47 (genes listed for only part of it)]
(1) 5-Phospho-alpha-D-ribose 1-diphosphate <=> 1-(5-Phospho-D-ribosyl)-ATP. 1-(5-Phospho-D-ribosyl)-ATP + Diphosphate <=> ATP + 5-Phospho-alpha-D-ribose 1-diphosphate (R01071, EC 2.4.2.17). Catalysed by ATP phosphoribosyltransferase: ISP08_02590.
(2) 1-(5-Phospho-D-ribosyl)-ATP <=> Phosphoribosyl-AMP. 1-(5-Phospho-D-ribosyl)-ATP + H2O <=> Phosphoribosyl-AMP + Diphosphate (R04035, EC 3.6.1.31). Catalysed by phosphoribosyl-AMP cyclohydrolase / phosphoribosyl-ATP pyrophosphohydrolase: ISP08_02555.
(3) Phosphoribosyl-AMP <=> 5-(5-Phospho-D-ribosylaminoformimino)-1-(5-phosphoribosyl)-imidazole-4-carboxamide. Phosphoribosyl-AMP + H2O <=> 5-(5-Phospho-D-ribosylaminoformimino)-1-(5-phosphoribosyl)-imidazole-4-carboxamide (R04037, EC 3.5.4.19). Catalysed by phosphoribosyl-AMP cyclohydrolase / phosphoribosyl-ATP pyrophosphohydrolase: ISP08_02555.
(4) 5-(5-Phospho-D-ribosylaminoformimino)-1-(5-phosphoribosyl)-imidazole-4-carboxamide <=> N-(5'-Phospho-D-1'-ribulosylformimino)-5-amino-1-(5''-phospho-D-ribosyl)-4-imidazolecarboxamide (R04640, EC 5.3.1.16). Catalysed by phosphoribosylformimino-5-aminoimidazole carboxamide ribotide isomerase: ISP08_02565.
(5) N-(5'-Phospho-D-1'-ribulosylformimino)-5-amino-1-(5''-phospho-D-ribosyl)-4-imidazolecarboxamide <=> D-erythro-1-(Imidazol-4-yl)glycerol 3-phosphate. N-(5'-Phospho-D-1'-ribulosylformimino)-5-amino-1-(5''-phospho-D-ribosyl)-4-imidazolecarboxamide + L-Glutamine <=> D-erythro-1-(Imidazol-4-yl)glycerol 3-phosphate + 1-(5'-Phosphoribosyl)-5-amino-4-imidazolecarboxamide + L-Glutamate (R04558, EC 4.3.2.10). Catalysed by imidazole glycerol-phosphate synthase subunit HisF: hisF (ISP08_02560); imidazole glycerol-phosphate synthase subunit HisH: hisH (ISP08_02570).
(6) D-erythro-1-(Imidazol-4-yl)glycerol 3-phosphate <=> 3-(Imidazol-4-yl)-2-oxopropyl phosphate. D-erythro-1-(Imidazol-4-yl)glycerol 3-phosphate <=> 3-(Imidazol-4-yl)-2-oxopropyl phosphate + H2O (R03457, EC 4.2.1.19). Catalysed by imidazoleglycerol-phosphate dehydratase: hisB (ISP08_02575).
(7) 3-(Imidazol-4-yl)-2-oxopropyl phosphate <=> L-Histidinol phosphate. L-Histidinol phosphate + 2-Oxoglutarate <=> 3-(Imidazol-4-yl)-2-oxopropyl phosphate + L-Glutamate (R03243, EC 2.6.1.9). Catalysed by histidinol-phosphate aminotransferase: ISP08_02580, hisC (ISP08_10140).
(8) L-Histidinol phosphate <=> L-Histidinol. Reaction R03013. No gene is listed for this step.
(9) L-Histidinol <=> L-Histidinal. L-Histidinol + NAD+ <=> L-Histidinal + NADH + H+ (R03012, EC 1.1.1.23). Catalysed by histidinol dehydrogenase: ISP08_02585.
(10) L-Histidinal <=> L-Histidine. L-Histidinal + H2O + NAD+ <=> L-Histidine + NADH + H+ (R01163, EC 1.1.1.23). Catalysed by histidinol dehydrogenase: ISP08_02585.

[Reaction sequence 48 (genes listed for only part of it)]
(1) L-Glutamate <=> L-Glutamyl-tRNA(Glu). tRNA(Glu) + L-Glutamate + ATP <=> L-Glutamyl-tRNA(Glu) + Diphosphate + AMP (R05578, EC 6.1.1.24). Catalysed by nondiscriminating glutamyl-tRNA synthetase: ISP08_11215.
(2) L-Glutamyl-tRNA(Glu) <=> (S)-4-Amino-5-oxopentanoate. Reaction R04109 (ISP08_05910), as in step 1 of reaction sequence 12.
(3) (S)-4-Amino-5-oxopentanoate <=> 5-Aminolevulinate. Reaction R02272 (ISP08_04825, hemL), as in step 2 of reaction sequence 12.
(4) 5-Aminolevulinate <=> Porphobilinogen. Reaction R00036 (hemB), as in step 3 of reaction sequence 12.
(5) Porphobilinogen <=> Hydroxymethylbilane. Reaction R00084 (hemC), as in step 4 of reaction sequence 12.
(6) Hydroxymethylbilane <=> Uroporphyrinogen III. Reaction R03165 (ISP08_05925), as in step 5 of reaction sequence 12.
(7) Uroporphyrinogen III <=> Coproporphyrinogen III. Reaction R03197 (hemE), as in step 6 of reaction sequence 12.
(8) Coproporphyrinogen III <=> Protoporphyrinogen IX. Reaction R03220 or R06895. No gene is listed for this step.
(9) Protoporphyrinogen IX <=> Protoporphyrin. Protoporphyrinogen IX + 3 Oxygen <=> Protoporphyrin + 3 Hydrogen peroxide (R03222, EC 1.3.3.4). Catalysed by protoporphyrinogen/coproporphyrinogen III oxidase: ISP08_05170.
(10) Protoporphyrin <=> Heme. Protoporphyrin + Fe2+ <=> Heme + 2 H+ (R00310, EC 4.98.1.1). Catalysed by protoporphyrin/coproporphyrin ferrochelatase: hemH.

[Reaction sequence 49 (genes listed for only part of it)]
(1) L-Aspartate <=> 4-Phospho-L-aspartate. Reaction R00480 (ISP08_07185, ISP08_07500), as in step 1 of reaction sequence 8.
(2) 4-Phospho-L-aspartate <=> L-Aspartate 4-semialdehyde. Reaction R02291 (ISP08_07180), as in step 2 of reaction sequence 8.
(3) L-Aspartate 4-semialdehyde <=> (2S,4S)-4-Hydroxy-2,3,4,5-tetrahydrodipicolinate. L-Aspartate 4-semialdehyde + Pyruvate <=> (2S,4S)-4-Hydroxy-2,3,4,5-tetrahydrodipicolinate + H2O (R10147, EC 4.3.3.7). Catalysed by 4-hydroxy-tetrahydrodipicolinate synthase: ISP08_07175.
(4) (2S,4S)-4-Hydroxy-2,3,4,5-tetrahydrodipicolinate <=> 2,3,4,5-Tetrahydrodipicolinate. 2,3,4,5-Tetrahydrodipicolinate + NAD+ + H2O <=> (2S,4S)-4-Hydroxy-2,3,4,5-tetrahydrodipicolinate + NADH + H+ (R04198, EC 1.17.1.8). Catalysed by 4-hydroxy-tetrahydrodipicolinate reductase: ISP08_07170. Alternatively: 2,3,4,5-Tetrahydrodipicolinate + NADP+ + H2O <=> (2S,4S)-4-Hydroxy-2,3,4,5-tetrahydrodipicolinate + NADPH + H+ (R04199, EC 1.17.1.8). Catalysed by 4-hydroxy-tetrahydrodipicolinate reductase: ISP08_07170.
(5) 2,3,4,5-Tetrahydrodipicolinate <=> N-Acetyl-L-2-amino-6-oxopimelate. 2,3,4,5-Tetrahydrodipicolinate + Acetyl-CoA + H2O <=> N-Acetyl-L-2-amino-6-oxopimelate + CoA (R04364, EC 2.3.1.89). Catalysed by tetrahydrodipicolinate N-acetyltransferase: dapD (ISP08_07165).
(6) N-Acetyl-L-2-amino-6-oxopimelate <=> N6-Acetyl-LL-2,6-diaminoheptanedioate. N6-Acetyl-LL-2,6-diaminoheptanedioate + 2-Oxoglutarate <=> N-Acetyl-L-2-amino-6-oxopimelate + L-Glutamate (R04467, EC 2.6.1.-). Catalysed by aminotransferase: ISP08_08765.
(7) N6-Acetyl-LL-2,6-diaminoheptanedioate <=> LL-2,6-Diaminoheptanedioate. Reaction R02733. No gene is listed for this step.
(8) LL-2,6-Diaminoheptanedioate <=> meso-2,6-Diaminoheptanedioate. Reaction R02735. No gene is listed for this step.
(9) meso-2,6-Diaminoheptanedioate <=> L-Lysine. meso-2,6-Diaminoheptanedioate <=> L-Lysine + CO2 (R00451, EC 4.1.1.20). Catalysed by diaminopimelate decarboxylase: lysA (ISP08_07150).

[Reaction sequence 50 (genes listed for only part of it)]
(1) Malonyl-[acyl-carrier protein] <=> Malonyl-[acp] methyl ester. Reaction R09543. No gene is listed for this step.
(2) Malonyl-[acp] methyl ester <=> 3-Ketoglutaryl-[acp] methyl ester. Malonyl-[acp] methyl ester + Malonyl-[acyl-carrier protein] <=> 3-Ketoglutaryl-[acp] methyl ester + CO2 + Acyl-carrier protein (R10115, EC 2.3.1.179). Catalysed by 3-oxoacyl-[acyl-carrier-protein] synthase II: fabF.
(3) 3-Ketoglutaryl-[acp] methyl ester <=> 3-Hydroxyglutaryl-[acp] methyl ester. 3-Ketoglutaryl-[acp] methyl ester + NADPH + H+ <=> 3-Hydroxyglutaryl-[acp] methyl ester + NADP+ (R10116, EC 1.1.1.100). Catalysed by 3-oxoacyl-[acyl-carrier protein] reductase: ISP08_01520, ISP08_07705, fabG.
(4) 3-Hydroxyglutaryl-[acp] methyl ester <=> Enoylglutaryl-[acp] methyl ester. 3-Hydroxyglutaryl-[acp] methyl ester <=> Enoylglutaryl-[acp] methyl ester + H2O (R10117, EC 4.2.1.59). Catalysed by 3-hydroxyacyl-[acyl-carrier-protein] dehydratase: fabZ.
(5) Enoylglutaryl-[acp] methyl ester <=> Glutaryl-[acp] methyl ester. Enoylglutaryl-[acp] methyl ester + NADPH + H+ <=> Glutaryl-[acp] methyl ester + NADP+ (R10118, EC 1.3.1.10). Catalysed by enoyl-[acyl-carrier protein] reductase I: fabI.
(6) Glutaryl-[acp] methyl ester <=> 3-Ketopimeloyl-[acp] methyl ester. Glutaryl-[acp] methyl ester + Malonyl-[acyl-carrier protein] <=> 3-Ketopimeloyl-[acp] methyl ester + CO2 + Acyl-carrier protein (R10119, EC 2.3.1.179). Catalysed by 3-oxoacyl-[acyl-carrier-protein] synthase II: fabF.
(7) 3-Ketopimeloyl-[acp] methyl ester <=> 3-Hydroxypimeloyl-[acp] methyl ester. 3-Ketopimeloyl-[acp] methyl ester + NADPH + H+ <=> 3-Hydroxypimeloyl-[acp] methyl ester + NADP+ (R10120, EC 1.1.1.100). Catalysed by 3-oxoacyl-[acyl-carrier protein] reductase: ISP08_01520, ISP08_07705, fabG.
(8) 3-Hydroxypimeloyl-[acp] methyl ester <=> Enoylpimeloyl-[acp] methyl ester. 3-Hydroxypimeloyl-[acp] methyl ester <=> Enoylpimeloyl-[acp] methyl ester + H2O (R10121, EC 4.2.1.59). Catalysed by 3-hydroxyacyl-[acyl-carrier-protein] dehydratase: fabZ.
(9) Enoylpimeloyl-[acp] methyl ester <=> Pimeloyl-[acyl-carrier protein] methyl ester. Enoylpimeloyl-[acp] methyl ester + NADPH + H+ <=> Pimeloyl-[acyl-carrier protein] methyl ester + NADP+ (R10122, EC 1.3.1.10). Catalysed by enoyl-[acyl-carrier protein] reductase I: fabI.
(10) Pimeloyl-[acyl-carrier protein] methyl ester <=> Pimeloyl-[acyl-carrier protein]. Reaction R09725. No gene is listed for this step.

[Reaction sequence 51]
(1) Sulfur-carrier protein <=> Adenylyl-[sulfur-carrier protein]. Sulfur-carrier protein + ATP <=> Adenylyl-[sulfur-carrier protein] + Diphosphate (R07459, EC 2.7.7.73). Catalysed by sulfur carrier protein ThiS adenylyltransferase: ISP08_01940.

The pathway described above: Metabolic pathways - Staphylococcus lloydii
KEGG pathway sllo01100
